Automatically generated from KEGG database (SysBioChalmers/RAVEN): Folate biosynthesis
Organism: an organism or community that the file does not name
73 reactions.

- 4 H2O + GTP <=> 2 Phosphate + Formate + 2,5-Diamino-6-(5'-phosphoribosylamino)-4-pyrimidineone. GTP 7,8-8,9-dihydrolase (diphosphate-forming) (EC 3.5.4.25), no gene assigned.
- H2O + Formamidopyrimidine nucleoside triphosphate <=> Formate + 2,5-Diaminopyrimidine nucleoside triphosphate. formamidopyrimidine nucleoside triphosphate amidohydrolase (EC 3.5.4.16), no gene assigned.
- H2O + GTP <=> PPi + Formate + (4R)-4-[(S)-(2-amino-4-oxo-3,4,7,8-tetrahydropteridin-6-yl)(hydroxy)methyl]-1,3,2-dioxaphospholan-2-olate 2-oxide. GTP 7,8-8,9-dihydrolase (cyclizing, formate-releasing, diphosphate-releasing) (EC 3.5.4.39), no gene assigned.
- H2O + (4R)-4-[(S)-(2-amino-4-oxo-3,4,7,8-tetrahydropteridin-6-yl)(hydroxy)methyl]-1,3,2-dioxaphospholan-2-olate 2-oxide <=> Dihydroneopterin phosphate. 7,8-dihydroneopterin 2',3'-cyclic phosphate 3'-phosphodiesterase (EC 3.1.4.56), no gene assigned.
- Phosphate + Dihydroneopterin <=> H2O + Dihydroneopterin phosphate. Dihydroneopterin monophosphate dephosphorylase (EC 3.6.1.-), no gene assigned.
- H2O + 7,8-Dihydroneopterin 3'-triphosphate <=> PPi + Dihydroneopterin phosphate. 7,8-dihydroneopterin 3'-triphosphate diphosphohydrolase (EC 3.6.1.67), no gene assigned.
- 2,5-Diamino-6-(5'-phosphoribosylamino)-4-pyrimidineone <=> H2O + Dihydroneopterin phosphate. 2,5-diamino-6-(5-phospho-D-ribosylamino)pyrimidin-4(3H)-one cyclohydrolase (EC 4.2.1.160), no gene assigned.
- Dihydroneopterin phosphate <=> 6-hydroxymethyl dihydropterin + C21614. 7,8-dihydroneopterin-3'-phosphate glycolaldehyde-phosphate-lyase [6-(hydroxymethyl)-7,8-dihydropterin-forming] (EC 4.1.2.59), no gene assigned.
- ABEE + 6-hydroxymethyl dihydropterin <=> H2O + Dihydropteroate. 6-(hydroxymethyl)-7,8-dihydropterin:4-aminobenzoate 2-amino-4-hydroxydihydropteridine-6-methenyltransferase (EC 2.5.1.15), no gene assigned.
- ATP + L-Glutamate + Dihydropteroate <=> ADP + Phosphate + Dihydrofolate. 7,8-dihydropteroate:L-glutamate ligase (ADP-forming) (EC 6.3.2.12, 6.3.2.17), no gene assigned.
- NAD + Tetrahydrofolate <=> NADH + H+ + Dihydrofolate. 5,6,7,8-tetrahydrofolate:NAD+ oxidoreductase (EC 1.5.1.3), no gene assigned.
- NADP + Tetrahydrofolate <=> NADPH + H+ + Dihydrofolate. 5,6,7,8-tetrahydrofolate:NADP+ oxidoreductase (EC 1.5.1.3), no gene assigned.
- NAD + Dihydrofolate <=> NADH + H+ + Folate. dihydrofolate:NAD+ oxidoreductase (EC 1.5.1.3), no gene assigned.
- 2 NAD + Tetrahydrofolate <=> 2 NADH + 2 H+ + Folate. 5,6,7,8-tetrahydrofolate:NAD+ oxidoreductase (EC 1.5.1.3), no gene assigned.
- 2 NADP + Tetrahydrofolate <=> 2 NADPH + 2 H+ + Folate. 5,6,7,8-tetrahydrofolate:NADP+ oxidoreductase (EC 1.5.1.3), no gene assigned.
- NADP + Dihydrofolate <=> NADPH + H+ + Folate. dihydrofolate:NADP+ oxidoreductase (EC 1.5.1.3), no gene assigned.
- ABEE + 2-Amino-4-hydroxy-6-hydroxymethyl-7-8-dihydropteridinediphosphate <=> PPi + Dihydropteroate. (7,8-dihydropterin-6-yl)methyl diphosphate:4-aminobenzoate 2-amino-4-hydroxy-7,8-dihydropteridine-6-methenyltransferase (EC 2.5.1.15), no gene assigned.
- ATP + 6-hydroxymethyl dihydropterin <=> AMP + 2-Amino-4-hydroxy-6-hydroxymethyl-7-8-dihydropteridinediphosphate. ATP:6-hydroxymethyl-7,8-dihydropterin 6'-diphosphotransferase (EC 2.7.6.3), no gene assigned.
- 2-Amino-4-hydroxy-6-hydroxymethyl-7-8-dihydropteridinediphosphate + (1S)-1-(4-aminophenyl)-1,4-anhydro-5-O-phosphonato-D-ribitol => PPi + (1S)-1-(4-{[(2-amino-4-oxo-3,4,7,8-tetrahydropteridin-6-yl)methyl]amino}phenyl)-1,4-anhydro-5-O-phosphonato-D-ribitol. (7,8-dihydropterin-6-yl)methyl-diphosphate:4-(beta-D-ribofuranosyl)aniline-5'-phosphate 6-hydroxymethyl-7,8-dihydropterintransferase (EC 2.5.1.105), no gene assigned.
- Dihydroneopterin <=> Glycolaldehyde + 6-hydroxymethyl dihydropterin. 7,8-dihydroneopterin glycolaldehyde-lyase [6-(hydroxymethyl)-7,8-dihydropterin-forming] (EC 4.1.2.25), no gene assigned.
- 7,8-Dihydroneopterin 3'-triphosphate <=> 6-hydroxymethyl dihydropterin + C21615. 7,8-dihydroneopterin-3'-triphosphate glycolaldehyde-phosphate-lyase [6-(hydroxymethyl)-7,8-dihydropterin-forming] (EC 4.1.2.60), no gene assigned.
- H2O + (4R)-4-[(S)-(2-amino-4-oxo-3,4,7,8-tetrahydropteridin-6-yl)(hydroxy)methyl]-1,3,2-dioxaphospholan-2-olate 2-oxide <=> (1S,2R)-1-(2-amino-4-oxo-3,4,7,8-tetrahydropteridin-6-yl)-1,3-dihydroxypropan-2-yl phosphate. 7,8-dihydroneopterin 2',3'-cyclic phosphate 2'-phosphodiesterase (EC 3.1.4.56), no gene assigned.
- 2,5-Diaminopyrimidine nucleoside triphosphate <=> 2,5-Diamino-6-(5'-triphosphoryl-3',4'-trihydroxy-2'-oxopentyl)- amino-4-oxopyrimidine. 2,5-diaminopyrimidine nucleoside triphosphate mutase (EC 3.5.4.16), no gene assigned. Spontaneous reaction
- H2O + 7,8-Dihydroneopterin 3'-triphosphate <=> 2,5-Diamino-6-(5'-triphosphoryl-3',4'-trihydroxy-2'-oxopentyl)- amino-4-oxopyrimidine. 2-amino-4-hydroxy-6-(erythro-1,2,3-trihydroxypropyl) dihydropteridine triphosphate hydrolase (EC 3.5.4.16), no gene assigned. Spontaneous reaction
- H2O + GTP <=> Formamidopyrimidine nucleoside triphosphate. GTP 8,9-hydrolase (EC 3.5.4.16), no gene assigned.
- L-Glutamine + Chorismate => L-Glutamate + ADC. chorismate:L-glutamine aminotransferase (EC 2.6.1.85), no gene assigned.
- ATP + L-Glutamate + Tetrahydrofolate <=> ADP + Phosphate + (6S)-H4PteGlu2. tetrahydrofolate:L-glutamate gamma-ligase (ADP-forming) (EC 6.3.2.17), no gene assigned.
- ATP + L-Glutamate + H4MPT => ADP + Phosphate + tetrahydrosarcinapterin. tetrahydromethanopterin:alpha-L-glutamate ligase (ADP-forming) (EC 6.3.2.33), no gene assigned.
- ATP + L-Glutamate + THF-L-glutamate [nucleus] <=> ADP + Phosphate + THF-L-glutamate. tetrahydropteroyl-gamma-polyglutamate:L-glutamate gamma-ligase (ADP-forming) (EC 6.3.2.17), no gene assigned. With undefined stoichiometry reaction
- ADC => Pyruvate + ABEE. 4-amino-4-deoxychorismate pyruvate-lyase (EC 4.1.3.38), no gene assigned.
- NADPH + H+ + 7,8-Dihydromethanopterin => NADP + H4MPT. 5,6,7,8-tetrahydromethanopterin 5,6-oxidoreductase (EC 1.5.1.47), no gene assigned.
- H2O + Oxidized glutathione + Pyrimidodiazepine <=> 2 GSH + 6-Pyruvoyltetrahydropterin. pyrimidodiazepine:glutathione-disulfide oxidoreductase (ring-opening, cyclizing) (EC 1.5.4.1), no gene assigned.
- NADP + 6-Lactoyl-5,6,7,8-tetrahydropterin <=> NADPH + H+ + 6-Pyruvoyltetrahydropterin. 6-lactoyl-5,6,7,8-tetrahydropterin:NADP+ 2'-oxidoreductase (EC 1.1.1.21, 1.1.1.184, 1.1.1.220), no gene assigned.
- 7,8-Dihydroneopterin 3'-triphosphate <=> Triphosphate + 6-Pyruvoyltetrahydropterin. 2-amino-4-hydroxy-6-(erythro-1,2,3-trihydroxypropyl) dihydropteridine triphosphate lyase (EC 4.2.3.12), no gene assigned.
- H2O + 7,8-Dihydroneopterin 3'-triphosphate <=> Acetaldehyde + Triphosphate + 2-amino-4-oxo-3,4,5,6,7,8-hexahydropteridine-6-carboxylate. 7,8-dihydroneopterin 3'-triphosphate acetaldehyde-lyase (6-carboxy-5,6,7,8-tetrahydropterin and triphosphate-forming) (EC 4.1.2.50), no gene assigned.
- 2-amino-4-oxo-3,4,5,6,7,8-hexahydropteridine-6-carboxylate <=> NH3 + 2-amino-4-oxo-4,7-dihydro-3H-pyrrolo[2,3-d]pyrimidine-5-carboxylate. 6-carboxy-5,6,7,8-tetrahydropterin ammonia-lyase (EC 4.3.99.3), no gene assigned.
- 2 ATP + NH3 + 2-amino-4-oxo-4,7-dihydro-3H-pyrrolo[2,3-d]pyrimidine-5-carboxylate <=> 2 PPi + 2 AMP + 7-Cyano-7-deazaguanine. 7-carboxy-7-carbaguanine:ammonia ligase (AMP-forming) (EC 6.3.4.20), no gene assigned.
- 2 NADP + (2-amino-4-oxo-4,7-dihydro-3H-pyrrolo[2,3-d]pyrimidin-5-yl)methanaminium <=> 2 NADPH + 2 H+ + 7-Cyano-7-deazaguanine. 7-aminomethyl-7-carbaguanine:NADP+ oxidoreductase (EC 1.7.1.13), no gene assigned.
- 2 NADP + Tetrahydrobiopterin <=> 2 NADPH + 2 H+ + 6-Pyruvoyltetrahydropterin. tetrahydrobiopterin:NADP+ oxidoreductase (6-pyruvoyltetrahydropterin-forming) (EC 1.1.1.153), no gene assigned.
- 2 NADP + L-threo-Tetrahydrobiopterin <=> 2 NADPH + 2 H+ + 6-Pyruvoyltetrahydropterin. L-threo-tetrahydrobiopterin:NADP+ oxidoreductase (EC 1.1.1.325), no gene assigned.
- NADP + C21640 <=> NADPH + H+ + 6-Pyruvoyltetrahydropterin. 6-(1'-hydroxy-2'-oxopropyl)-tetrahydropterin:NADP+ oxidoreductase (EC 1.1.1.153, 1.1.1.213), no gene assigned.
- 3 H2O + 7,8-Dihydroneopterin 3'-triphosphate <=> 3 Phosphate + Dihydroneopterin. 7,8-dihydroneopterin-3'-triphosphate phosphohydrolase (alkaline optimum) (EC 3.1.3.1), no gene assigned.
- A + Dihydroneopterin => AH2 + Neopterin. rxn06746, no gene assigned.
- S-Adenosyl-L-methionine + AH2 + GTP <=> A + L-Methionine + 5'-Deoxyadenosine + C21310. GTP 3',8-cyclase [(8S)-3',8-cyclo-7,8-dihydroguanosine 5'-triphosphate-forming] (EC 4.1.99.22), no gene assigned.
- AH2 + H+ + L-Cysteine + Mo-molybdopterin <=> H2O + A + L-Alanine + C21486. L-cysteine:molybdenum cofactor sulfurtransferase (EC 2.8.1.9), no gene assigned.
- H2O + C21310 <=> PPi + 8-amino-2,12,12-trihydroxy-4,4a,5a,6,9,10,11,11a,12,12a-decahydro-[1,3,2]dioxaphosphinino[4',5':5,6]pyrano[3,2-g]pteridine 2-oxide. (8S)-3',8-cyclo-7,8-dihydroguanosine 5'-triphosphate lyase (cyclic pyranopterin phosphate-forming) (EC 4.6.1.17), no gene assigned.
- 2 C15814 + 8-amino-2,12,12-trihydroxy-4,4a,5a,6,9,10,11,11a,12,12a-decahydro-[1,3,2]dioxaphosphinino[4',5':5,6]pyrano[3,2-g]pteridine 2-oxide <=> Molybdopterin + 2 C15810. thiocarboxylated molybdopterin synthase:cyclic pyranopterin phosphate sulfurtransferase (EC 2.8.1.12), no gene assigned.
- ATP + Molybdopterin <=> PPi + 5'-O-{[({[(5aR,8R,9aR)-2-amino-4-oxo-6-sulfanyl-7-sulfido-3,5,5a,8,9a,10-hexahydro-4H-pyrano[3,2-g]pteridin-8-yl]methoxy}phosphinato)oxy]phosphinato}adenosine. ATP:molybdopterin adenylyltransferase (EC 2.7.7.75), no gene assigned.
- Molybdate + 5'-O-{[({[(5aR,8R,9aR)-2-amino-4-oxo-6-sulfanyl-7-sulfido-3,5,5a,8,9a,10-hexahydro-4H-pyrano[3,2-g]pteridin-8-yl]methoxy}phosphinato)oxy]phosphinato}adenosine <=> H2O + AMP + Mo-molybdopterin. adenylyl-molybdopterin:molybdate molybdate transferase (AMP-forming) (EC 2.10.1.1), no gene assigned.
- GTP + Mo-molybdopterin <=> PPi + C19871. GTP:molybdenum cofactor guanylyltransferase (EC 2.7.7.77), no gene assigned.
- CTP + Mo-molybdopterin <=> PPi + C21485. CTP:molybdenum cofactor cytidylyltransferase (EC 2.7.7.76), no gene assigned.
- AH2 + 7,8-Dihydromethanopterin => A + H4MPT. 5,6,7,8-tetrahydromethanopterin:acceptor 5,6-oxidoreductase (EC 1.5.99.15), no gene assigned.
- O2 + Dihydroneopterin => Formate + Glycolaldehyde + C21065. 7,8-dihydroneopterin:oxygen oxidoreductase (EC 1.13.11.81), no gene assigned.
- Dihydroneopterin <=> C21008. 7,8-dihydroneopterin 2'-epimerase (EC 5.1.99.8), no gene assigned.
- NADPH + H+ + C21008 => NADP + C21007. 5,6,7,8-tetrahydromonapterin:NADP+ oxidoreductase (EC 1.5.1.50), no gene assigned.
- 7,8-Dihydroneopterin 3'-triphosphate <=> C21094. 7,8-dihydroneopterin 3'-triphosphate 2'-epimerase (EC 5.1.99.7), no gene assigned.
- PRPP + 4-Hydroxybenzoate => CO2 + PPi + C21107. 5-phospho-alpha-D-ribose-1-diphosphate:4-hydroxybenzoate 5-phospho-beta-D-ribofuranosyltransferase (decarboxylating) (EC 2.4.2.54), no gene assigned.
- H2O + 2 L-Glutamine + Chorismate => NH3 + 2 L-Glutamate + ADC. chorismate:L-glutamine aminotransferase (2-amino-4-deoxychorismate-forming) (EC 2.6.1.123), no gene assigned.
- THF-L-glutamate + (n-1) C00001 => Tetrahydrofolate + (n-1) C00025. tetrahydropteroyl-poly-gamma-glutamate gamma-glutamylhydrolase (EC 3.4.19.9), no gene assigned. With undefined stoichiometry reaction
- NADH + H+ + Dihydrobiopterin <=> NAD + Tetrahydrobiopterin. 5,6,7,8-tetrahydrobiopterin:NAD+ oxidoreductase (EC 1.5.1.34), no gene assigned.
- NADPH + H+ + Dihydrobiopterin <=> NADP + Tetrahydrobiopterin. 5,6,7,8-tetrahydrobiopterin:NADP+ oxidoreductase (EC 1.5.1.34), no gene assigned.
- 2 NADP + Tetrahydrobiopterin <=> 2 NADPH + 2 H+ + Biopterin. 5,6,7,8-tetrahydrobiopterin:NADP+ oxidoreductase (EC 1.5.1.33), no gene assigned.
- NADP + 7,8-Dihydrobiopterin <=> NADPH + H+ + Biopterin. 7,8-dihydrobiopterin:NADP+ oxidoreductase (EC 1.5.1.33), no gene assigned.
- NADP + Tetrahydrobiopterin <=> NADPH + H+ + 6-Lactoyl-5,6,7,8-tetrahydropterin. tetrahydrobiopterin:NADP+ oxidoreductase (EC 1.1.1.153), no gene assigned.
- 6-Lactoyl-5,6,7,8-tetrahydropterin <=> Sepiapterin. R11766, no gene assigned.
- NADP + 7,8-Dihydrobiopterin <=> NADPH + H+ + Sepiapterin. 7,8-dihydrobiopterin:NADP+ oxidoreductase (EC 1.1.1.153, 1.1.1.184), no gene assigned.
- O2 + L-Phenylalanine + Tetrahydrobiopterin <=> L-Tyrosine + 4a-Hydroxytetrahydrobiopterin. L-phenylalanine,tetrahydrobiopterin:oxygen oxidoreductase(4-hydroxylating) (EC 1.14.16.1), no gene assigned.
- O2 + L-Tyrosine + Tetrahydrobiopterin <=> L-Dopa + 4a-Hydroxytetrahydrobiopterin. L-tyrosine,tetrahydrobiopterin:oxygen oxidoreductase(3-hydroxylating) (EC 1.14.16.2), no gene assigned.
- 4a-Hydroxytetrahydrobiopterin <=> H2O + Dihydrobiopterin. 4a-hydroxytetrahydrobiopterin hydro-lyase (EC 4.2.1.96), no gene assigned.
- Dihydrobiopterin <=> 7,8-Dihydrobiopterin. R11767, no gene assigned.
- NADP + Tetrahydrobiopterin <=> NADPH + H+ + 7,8-Dihydrobiopterin. tetrahydrobiopterin:NADP+ oxidoreductase (7,8-dihydrobiopterin-forming) (EC 1.5.1.3, 1.5.1.33), no gene assigned.
- O2 + L-Tryptophan + Tetrahydrobiopterin <=> 5-Hydroxy-L-tryptophan + 4a-Hydroxytetrahydrobiopterin. L-tryptophan,tetrahydrobiopterin:oxygen oxidoreductase(5-hydroxylating) (EC 1.14.16.4), no gene assigned.
- NADP + Tetrahydrobiopterin <=> NADPH + H+ + C21640. tetrahydrobiopterin:NADP+ oxidoreductase [6-(1'-hydroxy-2'-oxopropyl)-tetrahydropterin-forming] (EC 1.1.1.21), no gene assigned.